sulfur assimilation in Arabidopsis thaliana
Subsystem of Model Exported from COBRA Toolbox (emilpaulitz/PCM), a genome-scale metabolic model of Arabidopsis thaliana. It holds 3 reactions and 11 genes.

1. APS reductase (APSR_h), EC 1.8.4.9
   2 Glutathione + Adenosine 5-phosphosulfate => Adenosine 5-monophosphate + 2 H+, proton + Sulfite + Glutathione disulfide  (chloroplast)
   Genes: LOC113287967 or LOC113305261 or LOC113315016 or LOC113348553

2. ATP sulfurylase (ATPSL_h), EC 2.7.7.4
   Adenosine 5-triphosphate + Sulfate + H+, proton => Diphosphate, Pyrophosphate + Adenosine 5-phosphosulfate  (chloroplast)
   Genes: LOC113288840 or LOC113290015 or LOC113347179 or lcl_NC_039358.1_prot_XP_026395269.1_2400 or lcl_NC_039359.1_prot_XP_026446565.1_911 or lcl_NC_039363.1_prot_XP_026393748.1_3847

3. SO3 reductase (SO3R_h), EC 1.8.7.1
   7 H+, proton + Sulfite + 6 Reduced ferredoxin => 3 H2O, water + 6 Oxidized ferredoxin + Hydrosulfide  (chloroplast)
   Genes: LOC113310312